E. coli iJR904 (bioasp/meneco-pp): Glyoxylate Metabolism
Organism: an organism or community that the file does not name
3 reactions.
The model file names no subsystems; reactions are grouped by the subsystem or pathway that their identifiers have in BiGG, VMH, KEGG or MetaCyc, so a group may be only a fragment of its pathway.

- 2 Glyoxylate + H+ => CO2 + 2-Hydroxy-3-oxopropanoate in the cytosol. Glyoxalate carboligase (EC 4.1.1.47), no gene assigned.
- ATP C10H12N5O13P3 + (R)-Glycerate => ADP C10H12N5O10P2 + H+ + 3-Phospho-D-glycerate in the cytosol. Glycerate kinase (EC 2.7.1.31), no gene assigned.
- Glyoxylate + H+ + NADPH => NADP+ + Glycolate C2H3O3 in the cytosol. Glycolate dehydrogenase (NADP) (EC 1.1.1.79), no gene assigned.